MALME_3M (SysBioChalmers/EnzymeConstrained_humanModels): Glycerolipid metabolism
Organism: Homo sapiens
75 reactions and 41 genes.

1. HMR_0453, EC 1.1.1.1, 1.1.1.2, 1.1.1.21, 1.1.1.72
   glyceraldehyde + H+ + NADPH <=> glycerol + NADP+  (cytosol)
   Genes: AKR1B1 or AKR1A1 or ADH5
   Evidence: PMID 11716357, 6753936, 6815419, 8916913, 9693960

2. HMR_0456, EC 1.2.1.3
   glyceraldehyde + H2O + NAD+ => glycerate + 2 H+ + NADH  (cytosol)
   Genes: ALDH3A2 or ALDH2 or ALDH1B1 or ALDH9A1 or ALDH7A1
   Evidence: PMID 12705826, 170276, 6189823, 6285247, 8155713

3. HMR_0458, EC 1.1.1.1, 1.1.1.2, 1.1.1.21, 1.1.1.72
   glycerol + NADP+ => glyceraldehyde + H+ + NADPH  (mitochondria)
   Genes: AKR1B1 or AKR1A1 or ADH5
   Evidence: PMID 11716357, 6753936, 6815419, 8916913, 9693960

4. HMR_0459, EC 1.2.1.3
   glyceraldehyde + H2O + NAD+ => glycerate + 2 H+ + NADH  (mitochondria)
   Genes: ALDH3A2 or ALDH2 or ALDH1B1 or ALDH9A1 or ALDH7A1
   Evidence: PMID 12705826, 170276, 6189823, 6285247, 8155713

5. HMR_0486, EC 2.3.1.15
   lauroyl-CoA + sn-glycerol-3-phosphate => 1-acylglycerol-3P-laur + CoA  (cytosol)
   Genes: GPAM or GPAT3 or GPAT4
   Evidence: PMID 12573444, 17170135, 17389595

6. HMR_0487, EC 2.3.1.15
   sn-glycerol-3-phosphate + tridecanoyl-CoA => 1-acylglycerol-3P-tridec + CoA  (cytosol)
   Genes: GPAM or GPAT3 or GPAT4
   Evidence: PMID 12573444, 17170135, 17389595

7. HMR_0488, EC 2.3.1.15
   myristoyl-CoA + sn-glycerol-3-phosphate => 1-acylglycerol-3P-myrist + CoA  (cytosol)
   Genes: GPAM or GPAT3 or GPAT4
   Evidence: PMID 12573444, 17170135, 17389595

8. HMR_0489, EC 2.3.1.15
   (9E)-tetradecenoyl-CoA + sn-glycerol-3-phosphate => 1-acylglycerol-3P-9-tetrade + CoA  (cytosol)
   Genes: GPAM or GPAT3 or GPAT4
   Evidence: PMID 12573444, 17170135, 17389595

9. HMR_0490, EC 2.3.1.15
   (7Z)-tetradecenoyl-CoA + 2 H+ + sn-glycerol-3-phosphate => 1-acylglycerol-3P-7-tetrade + CoA  (cytosol)
   Genes: GPAM or GPAT3 or GPAT4
   Evidence: PMID 12573444, 17170135, 17389595

10. HMR_0491, EC 2.3.1.15
   5-tetradecenoyl-CoA + sn-glycerol-3-phosphate => 1-acylglycerol-3P-5-tetrade + CoA  (cytosol)
   Genes: GPAM or GPAT3 or GPAT4
   Evidence: PMID 12573444, 17170135, 17389595

11. HMR_0492, EC 2.3.1.15
   pentadecanoyl-CoA + sn-glycerol-3-phosphate => 1-acylglycerol-3P-pentade + CoA  (cytosol)
   Genes: GPAM or GPAT3 or GPAT4
   Evidence: PMID 12573444, 17170135, 17389595

12. HMR_0493, EC 2.3.1.15
   palmitoyl-CoA + sn-glycerol-3-phosphate => 1-acylglycerol-3P-palm + CoA  (cytosol)
   Genes: GPAM or GPAT3 or GPAT4
   Evidence: PMID 12573444, 17170135, 17389595

13. HMR_0494, EC 2.3.1.15
   palmitoleoyl-CoA + sn-glycerol-3-phosphate => 1-acylglycerol-3P-palmn + CoA  (cytosol)
   Genes: GPAM or GPAT3 or GPAT4
   Evidence: PMID 12573444, 17170135, 17389595

14. HMR_0495, EC 2.3.1.15
   7-hexadecenoyl-CoA + sn-glycerol-3-phosphate => 1-acylglycerol-3P-7-hexade + CoA  (cytosol)
   Genes: GPAM or GPAT3 or GPAT4
   Evidence: PMID 12573444, 17170135, 17389595

15. HMR_0496, EC 2.3.1.15
   heptadecanoyl-CoA + sn-glycerol-3-phosphate => 1-acylglycerol-3P-heptade + CoA  (cytosol)
   Genes: GPAM or GPAT3 or GPAT4
   Evidence: PMID 12573444, 17170135, 17389595

16. HMR_0497, EC 2.3.1.15
   (10Z)-heptadecenoyl-CoA + sn-glycerol-3-phosphate => 1-acylglycerol-3P-10-heptade + CoA  (cytosol)
   Genes: GPAM or GPAT3 or GPAT4
   Evidence: PMID 12573444, 17170135, 17389595

17. HMR_0498, EC 2.3.1.15
   9-heptadecenoyl-CoA + sn-glycerol-3-phosphate => 1-acylglycerol-3P-9-heptade + CoA  (cytosol)
   Genes: GPAM or GPAT3 or GPAT4
   Evidence: PMID 12573444, 17170135, 17389595

18. HMR_0499, EC 2.3.1.15
   sn-glycerol-3-phosphate + stearoyl-CoA => 1-acylglycerol-3P-stea + CoA  (cytosol)
   Genes: GPAM or GPAT3 or GPAT4
   Evidence: PMID 12573444, 17170135, 17389595

19. HMR_0500, EC 2.3.1.15
   (13Z)-octadecenoyl-CoA + sn-glycerol-3-phosphate => 1-acylglycerol-3P-13-octade + CoA  (cytosol)
   Genes: GPAM or GPAT3 or GPAT4
   Evidence: PMID 12573444, 17170135, 17389595

20. HMR_0501, EC 2.3.1.15
   cis-vaccenoyl-CoA + sn-glycerol-3-phosphate => 1-acylglycerol-3P-cis-vac + CoA  (cytosol)
   Genes: GPAM or GPAT3 or GPAT4
   Evidence: PMID 12573444, 17170135, 17389595

21. HMR_0502, EC 2.3.1.15
   oleoyl-CoA + sn-glycerol-3-phosphate => 1-acylglycerol-3P-ol + CoA  (cytosol)
   Genes: GPAM or GPAT3 or GPAT4
   Evidence: PMID 12573444, 17170135, 17389595

22. HMR_0503, EC 2.3.1.15
   (9E)-octadecenoyl-CoA + sn-glycerol-3-phosphate => 1-acylglycerol-3P-9-octade + CoA  (cytosol)
   Genes: GPAM or GPAT3 or GPAT4
   Evidence: PMID 12573444, 17170135, 17389595

23. HMR_0504, EC 2.3.1.15
   (7Z)-octadecenoyl-CoA + sn-glycerol-3-phosphate => 1-acylglycerol-3P-7-octade + CoA  (cytosol)
   Genes: GPAM or GPAT3 or GPAT4
   Evidence: PMID 12573444, 17170135, 17389595

24. HMR_0505, EC 2.3.1.15
   (6Z,9Z)-octadecadienoyl-CoA + sn-glycerol-3-phosphate => 1-acylglycerol-3P-6,9-octa + CoA  (cytosol)
   Genes: GPAM or GPAT3 or GPAT4
   Evidence: PMID 12573444, 17170135, 17389595

25. HMR_0506, EC 2.3.1.15
   nonadecanoyl-CoA + sn-glycerol-3-phosphate => 1-acylglycerol-3P-nanode + CoA  (cytosol)
   Genes: GPAM or GPAT3 or GPAT4

26. HMR_0507, EC 2.3.1.15
   eicosanoyl-CoA + sn-glycerol-3-phosphate => 1-acylglycerol-3P-eico + CoA  (cytosol)
   Genes: GPAM or GPAT3 or GPAT4
   Evidence: PMID 12573444, 17170135, 17389595

27. HMR_0508, EC 2.3.1.15
   (13Z)-eicosenoyl-CoA + sn-glycerol-3-phosphate => 1-acylglycerol-3P-13-eicose + CoA  (cytosol)
   Genes: GPAM or GPAT3 or GPAT4
   Evidence: PMID 12573444, 17170135, 17389595

28. HMR_0509, EC 2.3.1.15
   (11Z)-eicosenoyl-CoA + sn-glycerol-3-phosphate => 1-acylglycerol-3P-11-eico + CoA  (cytosol)
   Genes: GPAM or GPAT3 or GPAT4
   Evidence: PMID 12573444, 17170135, 17389595

29. HMR_0510, EC 2.3.1.15
   9-eicosenoyl-CoA + sn-glycerol-3-phosphate => 1-acylglycerol-3P-9-eicose + CoA  (cytosol)
   Genes: GPAM or GPAT3 or GPAT4
   Evidence: PMID 12573444, 17170135, 17389595

30. HMR_0511, EC 2.3.1.15
   (8Z,11Z)-eicosadienoyl-CoA + sn-glycerol-3-phosphate => 1-acylglycerol-3P-8,11-eico + CoA  (cytosol)
   Genes: GPAM or GPAT3 or GPAT4
   Evidence: PMID 12573444, 17170135, 17389595

31. HMR_0512, EC 2.3.1.15
   (5Z,8Z,11Z)-eicosatrienoyl-CoA + sn-glycerol-3-phosphate => 1-acylglycerol-3P-5,8,11-eico + CoA  (cytosol)
   Genes: GPAM or GPAT3 or GPAT4
   Evidence: PMID 12573444, 17170135, 17389595

32. HMR_0513, EC 2.3.1.15
   heneicosanoyl-CoA + sn-glycerol-3-phosphate => 1-acylglycerol-3P-heneico + CoA  (cytosol)
   Genes: GPAM or GPAT3 or GPAT4

33. HMR_0514, EC 2.3.1.15
   docosanoyl-CoA + sn-glycerol-3-phosphate => 1-acylglycerol-3P-docosa + CoA  (cytosol)
   Genes: GPAM or GPAT3 or GPAT4
   Evidence: PMID 12573444, 17170135, 17389595

34. HMR_0515, EC 2.3.1.15
   (13Z)-docosenoyl-CoA + sn-glycerol-3-phosphate => 1-acylglycerol-3P-13-docose + CoA  (cytosol)
   Genes: GPAM or GPAT3 or GPAT4
   Evidence: PMID 12573444, 17170135, 17389595

35. HMR_0516, EC 2.3.1.15
   (11Z)-docosenoyl-CoA + sn-glycerol-3-phosphate => 1-acylglycerol-3P-11-docose + CoA  (cytosol)
   Genes: GPAM or GPAT3 or GPAT4
   Evidence: PMID 12573444, 17170135, 17389595

36. HMR_0517, EC 2.3.1.15
   sn-glycerol-3-phosphate + tricosanoyl-CoA => 1-acylglycerol-3P-trico + CoA  (cytosol)
   Genes: GPAM or GPAT3 or GPAT4
   Evidence: PMID 12573444, 17170135, 17389595

37. HMR_0518, EC 2.3.1.15
   sn-glycerol-3-phosphate + tetracosanoyl-CoA => 1-acylglycerol-3P-tetraco + CoA  (cytosol)
   Genes: GPAM or GPAT3 or GPAT4
   Evidence: PMID 12573444, 17170135, 17389595

38. HMR_0519, EC 2.3.1.15
   (15Z)-tetracosenoyl-CoA + sn-glycerol-3-phosphate => 1-acylglycerol-3P-15-tetra + CoA  (cytosol)
   Genes: GPAM or GPAT3 or GPAT4
   Evidence: PMID 12573444, 17170135, 17389595

39. HMR_0520, EC 2.3.1.15
   hexacosanoyl-CoA + sn-glycerol-3-phosphate => 1-acylglycerol-3P-hexacosa + CoA  (cytosol)
   Genes: GPAM or GPAT3 or GPAT4
   Evidence: PMID 12573444, 17170135, 17389595

40. HMR_0521, EC 2.3.1.15
   hexacosenoyl-CoA + sn-glycerol-3-phosphate => 1-acylglycerol-3P-hexecose + CoA  (cytosol)
   Genes: GPAM or GPAT3 or GPAT4
   Evidence: PMID 12573444, 17170135, 17389595

41. HMR_0522, EC 2.3.1.15
   linolenoyl-CoA + sn-glycerol-3-phosphate => 1-acylglycerol-3P-linolen + CoA  (cytosol)
   Genes: GPAM or GPAT3 or GPAT4
   Evidence: PMID 12573444, 17170135, 17389595

42. HMR_0523, EC 2.3.1.15
   (6Z,9Z,12Z,15Z)-octadecatetraenoyl-CoA + sn-glycerol-3-phosphate => 1-acylglycerol-3P-6,9,12,15-octa + CoA  (cytosol)
   Genes: GPAM or GPAT3 or GPAT4
   Evidence: PMID 12573444, 17170135, 17389595

43. HMR_0524, EC 2.3.1.15
   (8Z,11Z,14Z,17Z)-eicosatetraenoyl-CoA + sn-glycerol-3-phosphate => 1-acylglycerol-3P-8,11,14,17-eico + CoA  (cytosol)
   Genes: GPAM or GPAT3 or GPAT4
   Evidence: PMID 12573444, 17170135, 17389595

44. HMR_0525, EC 2.3.1.15
   (5Z,8Z,11Z,14Z,17Z)-eicosapentaenoyl-CoA + sn-glycerol-3-phosphate => 1-acylglycerol-3P-5,8,11,14,17-eico + CoA  (cytosol)
   Genes: GPAM or GPAT3 or GPAT4
   Evidence: PMID 12573444, 17170135, 17389595

45. HMR_0526, EC 2.3.1.15
   (7Z,10Z,13Z,16Z,19Z)-docosapentaenoyl-CoA + sn-glycerol-3-phosphate => 1-acylglycerol-3P-7,10,13,16,19-docosa + CoA  (cytosol)
   Genes: GPAM or GPAT3 or GPAT4
   Evidence: PMID 12573444, 17170135, 17389595

46. HMR_0527, EC 2.3.1.15
   (9Z,12Z,15Z,18Z,21Z)-tetracosapentaenoyl-CoA + sn-glycerol-3-phosphate => 1-acylglycerol-3P-9,12,15,18,21-tetra + CoA  (cytosol)
   Genes: GPAM or GPAT3 or GPAT4
   Evidence: PMID 12573444, 17170135, 17389595

47. HMR_0528, EC 2.3.1.15
   (6Z,9Z,12Z,15Z,18Z,21Z)-tetracosahexaenoyl-CoA + sn-glycerol-3-phosphate => 1-acylglycerol-3P-6,9,12,15,18,21-tetra + CoA  (cytosol)
   Genes: GPAM or GPAT3 or GPAT4
   Evidence: PMID 12573444, 17170135, 17389595

48. HMR_0529, EC 2.3.1.15
   (4Z,7Z,10Z,13Z,16Z,19Z)-docosahexaenoyl-CoA + sn-glycerol-3-phosphate => 1-acylglycerol-3P-4,7,10,13,16,19-doco + CoA  (cytosol)
   Genes: GPAM or GPAT3 or GPAT4
   Evidence: PMID 12573444, 17170135, 17389595

49. HMR_0530, EC 2.3.1.15
   (11Z,14Z,17Z)-eicosatrienoyl-CoA + sn-glycerol-3-phosphate => 1-acylglycerol-3P-11,14,17-eico + CoA  (cytosol)
   Genes: GPAM or GPAT3 or GPAT4
   Evidence: PMID 12573444, 17170135, 17389595

50. HMR_0531, EC 2.3.1.15
   13,16,19-docosatrienoyl-CoA + sn-glycerol-3-phosphate => 1-acylglycerol-3P-13,16,19-doco + CoA  (cytosol)
   Genes: GPAM or GPAT3 or GPAT4
   Evidence: PMID 12573444, 17170135, 17389595

51. HMR_0532, EC 2.3.1.15
   10,13,16,19-docosatetraenoyl-CoA + sn-glycerol-3-phosphate => 1-acylglycerol-3P-10,13,16,19-doco + CoA  (cytosol)
   Genes: GPAM or GPAT3 or GPAT4
   Evidence: PMID 12573444, 17170135, 17389595

52. HMR_0533, EC 2.3.1.15
   12,15,18,21-tetracosatetraenoyl-CoA + sn-glycerol-3-phosphate => 1-acylglycerol-3P-12,15,18,21-tetra + CoA  (cytosol)
   Genes: GPAM or GPAT3 or GPAT4
   Evidence: PMID 12573444, 17170135, 17389595

53. HMR_0534, EC 2.3.1.15
   linoleoyl-CoA + sn-glycerol-3-phosphate => 1-acylglycerol-3P-lin + CoA  (cytosol)
   Genes: GPAM or GPAT3 or GPAT4
   Evidence: PMID 12573444, 17170135, 17389595

54. HMR_0535, EC 2.3.1.15
   gamma-linolenoyl-CoA + sn-glycerol-3-phosphate => 1-acylglycerol-3P-gamma-lin + CoA  (cytosol)
   Genes: GPAM or GPAT3 or GPAT4
   Evidence: PMID 12573444, 17170135, 17389595

55. HMR_0536, EC 2.3.1.15
   dihomo-gamma-linolenoyl-CoA + sn-glycerol-3-phosphate => 1-acylglycerol-3P-dihomo-gamma + CoA  (cytosol)
   Genes: GPAM or GPAT3 or GPAT4
   Evidence: PMID 12573444, 17170135, 17389595

56. HMR_0537, EC 2.3.1.15
   arachidonyl-CoA + sn-glycerol-3-phosphate => 1-acylglycerol-3P-arach + CoA  (cytosol)
   Genes: GPAM or GPAT3 or GPAT4
   Evidence: PMID 12573444, 17170135, 17389595

57. HMR_0538, EC 2.3.1.15
   (7Z,10Z,13Z,16Z)-docosatetraenoyl-CoA + sn-glycerol-3-phosphate => 1-acylglycerol-3P-7,10,13,16-docosa + CoA  (cytosol)
   Genes: GPAM or GPAT3 or GPAT4
   Evidence: PMID 12573444, 17170135, 17389595

58. HMR_0539, EC 2.3.1.15
   (9Z,12Z,15Z,18Z)-tetracosatetraenoyl-CoA + sn-glycerol-3-phosphate => 1-acylglycerol-3P-9,12,15,18-tetraco + CoA  (cytosol)
   Genes: GPAM or GPAT3 or GPAT4
   Evidence: PMID 12573444, 17170135, 17389595

59. HMR_0540, EC 2.3.1.15
   (6Z,9Z,12Z,15Z,18Z)-tetracosapentaenoyl-CoA + sn-glycerol-3-phosphate => 1-acylglycerol-3P-6,9,12,15,18-tetraco + CoA  (cytosol)
   Genes: GPAM or GPAT3 or GPAT4
   Evidence: PMID 12573444, 17170135, 17389595

60. HMR_0541, EC 2.3.1.15
   (4Z,7Z,10Z,13Z,16Z)-docosapentaenoyl-CoA + sn-glycerol-3-phosphate => 1-acylglycerol-3P-4,7,10,13,16-docosa + CoA  (cytosol)
   Genes: GPAM or GPAT3 or GPAT4
   Evidence: PMID 12573444, 17170135, 17389595

61. HMR_0542, EC 2.3.1.15
   (11Z,14Z)-eicosadienoyl-CoA + sn-glycerol-3-phosphate => 1-acylglycerol-3P-11,14-eicosa + CoA  (cytosol)
   Genes: GPAM or GPAT3 or GPAT4
   Evidence: PMID 12573444, 17170135, 17389595

62. HMR_0543, EC 2.3.1.15
   (13Z,16Z)-docosadienoyl-CoA + sn-glycerol-3-phosphate => 1-acylglycerol-3P-13,16-docosa + CoA  (cytosol)
   Genes: GPAM or GPAT3 or GPAT4
   Evidence: PMID 12573444, 17170135, 17389595

63. HMR_0544, EC 2.3.1.15
   10,13,16-docosatrienoyl-CoA + sn-glycerol-3-phosphate => 1-acylglycerol-3P-10,13,16-docosa + CoA  (cytosol)
   Genes: GPAM or GPAT3 or GPAT4
   Evidence: PMID 12573444, 17170135, 17389595

64. HMR_0673, EC 2.7.1.94
   1-acylglycerol-LD-TG1 pool + ATP => 1-acylglycerol-3P-LD-TG1 pool + ADP  (cytosol)
   Genes: AGK

65. HMR_0588, EC 2.3.1.51
   1-acylglycerol-3P-LD-TG1 pool + acyl-CoA-LD-TG2 pool => CoA + phosphatidate-LD-TAG pool  (cytosol)
   Genes: ABHD5 or MBOAT2 or AGPAT5 or AGPAT3 or AGPAT2 or MBOAT1 or LCLAT1 or AGPAT1
   Evidence: PMID 16620771

66. HMR_0596, EC 3.1.3.4
   H2O + phosphatidate-LD-TAG pool => 1,2-diacylglycerol-LD-TAG pool + Pi  (cytosol)
   Genes: PLPP1 or LPIN2 or PLPPR2 or LPIN3 or LPIN1 or PLPP2 or PLPP5 or PLPP3 or PLPP4
   Evidence: PMID 15258914, 8403799

67. HMR_0674, EC 2.7.1.94
   1-acylglycerol-LD-PC pool + ATP => 1-acylglycerol-3P-LD-PC pool + ADP + H+  (cytosol)
   Genes: AGK

68. HMR_0675, EC 2.7.1.94
   1-acylglycerol-LD-PE pool + ATP => 1-acylglycerol-3P-LD-PE pool + ADP + H+  (cytosol)
   Genes: AGK

69. HMR_0676, EC 2.7.1.94
   1-acylglycerol-LD-PS pool + ATP => 1-acylglycerol-3P-LD-PS pool + ADP + H+  (cytosol)
   Genes: AGK

70. HMR_0677, EC 2.7.1.94
   1-acylglycerol-LD-PI pool + ATP => 1-acylglycerol-3P-LD-PI pool + ADP + H+  (cytosol)
   Genes: AGK

71. Acylglycerol Kinase, EC 2.7.1.94
   1-acylglycerol-LD-SM pool + ATP => 1-acylglycerol-3P-LD-SM pool + ADP + H+  (cytosol)
   Genes: AGK

72. HMR_4296, EC 4.2.3.2
   ethanolamine-phosphate + H2O => acetaldehyde + H+ + NH3 + Pi  (cytosol)
   Genes: ETNPPL
   Evidence: PMID 5498429

73. HMR_4390, EC 3.1.3.1
   DHAP + H2O <=> glycerone + Pi  (extracellular)
   Genes: ALPL
   Evidence: PMID 1730777, 3042787

74. HMR_5254, EC 3.1.1.4
   H2O + PC-LD pool => 2-lysolecithin pool + fatty acid-LD-PC pool  (lysosome)
   Genes: PLA2G4C or PLA2G4A or PLA2G12A or PLB1 or JMJD7-PLA2G4B or PLAAT3 or PLA2G6 or PLA2G4B
   Evidence: PMID 11275266, 14744027, 7356635

75. HMR_7599, EC 2.7.8.1
   1-alkyl-2-acylglycerol + CDP-ethanolamine => 1-alkyl-2-acylglycerophosphoethanolamine + CMP  (cytosol)
   Genes: CEPT1 or SELENOI